One subsystem of EMBL GEMs Pseudomonas protegens CHA0, a genome-scale metabolic model of Pseudomonas protegens CHA0: 44 reactions and 34 genes.
The model file names no subsystems; reactions are grouped by the subsystem or pathway that their identifiers have in BiGG, VMH, KEGG or MetaCyc, so a group may be only a fragment of its pathway.

- D-Arabinose 5-phosphate + H2O + Phosphoenolpyruvate → 3-Deoxy-D-manno-octulosonate 8-phosphate + Phosphate in the cytosol. 3-deoxy -D-manno-octulosonic -acid 8-phosphate synthase (EC 2.5.1.55), encoded by kdsA [WP_011059542_1].
- H2O + 3-Deoxy-D-manno-octulosonate 8-phosphate → 3-Deoxy-D-manno-2-octulosonate + Phosphate in the cytosol. 3-deoxy-manno-octulosonate-8-phosphatase (EC 3.1.3.45), encoded by PPRCHA0_RS04860 [WP_015634163_1].
- CTP + 3-Deoxy-D-manno-2-octulosonate → CMP-3-deoxy-D-manno-octulosonate + Diphosphate in the cytosol. 3-deoxy-manno-octulosonate cytidylyltransferase (EC 2.7.7.38), encoded by kdsB [WP_011060104_1].
- CMP-3-deoxy-D-manno-octulosonate + 2,3,2'3'-Tetrakis(beta-hydroxymyristoyl)-D-glucosaminyl-1,6-beta-D-glucosamine 1,4'-bisphosphate → CMP + H+ + KDO-lipid IV(A) in the cytosol. 3-deoxy-D-manno-octulosonic acid transferase (EC 2.4.99.12), encoded by waaA [WP_011058909_1].
- CMP-3-deoxy-D-manno-octulosonate + KDO-lipid IV(A) → CMP + H+ + KDO(2)-lipid IV(A) in the cytosol. 3-deoxy-D-manno-octulosonic acid transferase (EC 2.4.99.13), encoded by waaA [WP_011058909_1].
- Dodecanoyl-ACP (n-C12:0ACP) + KDO(2)-lipid IV(A) → Acyl carrier protein + KDO(2)-lipid IV(A) with laurate in the cytosol. Endotoxin Synthesis (lauroyl transferase) (EC 2.3.1.241), encoded by PPRCHA0_RS22850 [WP_015636608_1].
- (R)-3-Hydroxytetradecanoyl-[acyl-carrier protein] + UDP-N-acetyl-D-glucosamine ⇌ Acyl carrier protein + UDP-3-O-(3-hydroxytetradecanoyl)-N-acetylglucosamine in the cytosol. UDP-N-acetylglucosamine acyltransferase (EC 2.3.1.129), encoded by lpxA [WP_011059535_1] or (acpP [WP_003175607_1] and lpxA [WP_011059535_1]).
- H2O + UDP-3-O-(3-hydroxytetradecanoyl)-N-acetylglucosamine → Acetate + UDP-3-O-(3-hydroxytetradecanoyl)-D-glucosamine in the cytosol. UDP-3-O-acetylglucosamine deacetylase (EC 3.5.1.108), encoded by lpxC [WP_011063304_1].
- (R)-3-Hydroxytetradecanoyl-[acyl-carrier protein] + UDP-3-O-(3-hydroxytetradecanoyl)-D-glucosamine → Acyl carrier protein + H+ + UDP-2,3-bis(3-hydroxytetradecanoyl)glucosamine in the cytosol. UDP-3-O-(3-hydroxymyristoyl)glucosamine acyltransferase (EC 2.3.1.191), encoded by lpxD [WP_015634334_1].
- 2,3-Bis(3-hydroxytetradecanoyl)-beta-D-glucosaminyl 1-phosphate + UDP-2,3-bis(3-hydroxytetradecanoyl)glucosamine → H+ + Lipid A Disaccharide + UDP in the cytosol. Lipid A disaccaride synthase (EC 2.4.1.182), encoded by lpxB [WP_015634335_1].
- ATP + Lipid A Disaccharide → ADP + H+ + 2,3,2'3'-Tetrakis(beta-hydroxymyristoyl)-D-glucosaminyl-1,6-beta-D-glucosamine 1,4'-bisphosphate in the cytosol. Tetraacyldisaccharide 4'kinase (EC 2.7.1.130), encoded by lpxK [WP_015634697_1].
- H2O + UDP-2,3-bis(3-hydroxytetradecanoyl)glucosamine → 2 H+ + 2,3-Bis(3-hydroxytetradecanoyl)-beta-D-glucosaminyl 1-phosphate + UMP in the cytosol. UDP-sugar hydrolase (EC 3.6.1.54), encoded by PPRCHA0_RS08285 [WP_015634599_1] or lpxH [WP_015636303_1].
- KDO(2)-lipid IV(A) with laurate + Myristoyl-ACP (n-C14:0ACP) → Acyl carrier protein + KDO(2)-lipid (A) in the cytosol. Endotoxin Synthesis (myristoyl transferase) (EC 2.3.1.243), no gene assigned.
- ADP-L-glycero-D-manno-heptose + KDO(2)-lipid (A) → ADP + H+ + Heptosyl-kdo2-lipidA in the cytosol. Heptosyltransferase I (LPS core synthesis) (EC 2.4), encoded by waaC [WP_011058885_1].
- ADP-L-glycero-D-manno-heptose + Heptosyl-kdo2-lipidA → ADP + H+ + Heptosyl-heptosyl-kdo2-lipidA in the cytosol. Heptosyltransferase II (LPS core synthesis) (EC 2), encoded by waaF [WP_041751920_1].
- ATP + Heptosyl-heptosyl-kdo2-lipidA → ADP + H+ + Phospho-heptosyl-heptosyl-kdo2-lipidA in the cytosol. LPS heptose kinase I (LPS core synthesis), encoded by rfaP [WP_011058887_1].
- ADP-L-glycero-D-manno-heptose + Phospho-heptosyl-heptosyl-kdo2-lipidA → ADP + H+ + Heptosyl-phospho-heptosyl-heptosyl-kdo2-lipidA in the cytosol. Heptosyltransferase III (LPS core synthesis), no gene assigned.
- ATP + Heptosyl-phospho-heptosyl-heptosyl-kdo2-lipidA → ADP + H+ + Phospho-heptosyl-phospho-heptosyl-heptosyl-kdo2-lipidA in the cytosol. LPS heptose kinase II (LPS core synthesis), no gene assigned.
- CMP-3-deoxy-D-manno-octulosonate + Phospho-heptosyl-phospho-heptosyl-heptosyl-kdo2-lipidA → CMP + H+ + Kdo-phospho-heptosyl-phospho-heptosyl-heptosyl-kdo2-lipidA in the cytosol. 3-deoxy-D-manno-octulosonic acid transferase III (LPS core biosynthesis), no gene assigned.
- DTDP-L-rhamnose + Kdo-phospho-heptosyl-phospho-heptosyl-heptosyl-kdo2-lipidA → DTDP + H+ + Inner core oligosaccharide lipid A (E coli) in the cytosol. Rhamnosyltransferase I (LPS core biosynthesis), no gene assigned.
- Inner core oligosaccharide lipid A (E coli) + UDPglucose → Glucosyl-inner core oligosaccharide lipid A + H+ + UDP in the cytosol. Glucosyltransferase I (LPS core synthesis), encoded by PPRCHA0_RS02730 [WP_011058886_1].
- Glucosyl-inner core oligosaccharide lipid A + UDPglucose → Galactosyl-glucosyl-inner core oligosaccharide lipid A + H+ + UDP in the cytosol. Galactosyltransferase I (LPS core synthesis), encoded by WP_041752265.1.
- Galactosyl-glucosyl-inner core oligosaccharide lipid A + UDPglucose → Glucosyl-galactosyl-glucosyl-inner core oligosaccharide lipid A + H+ + UDP in the cytosol. Glucosyltransferase II (LPS core synthesis), no gene assigned.
- Glucosyl-galactosyl-glucosyl-inner core oligosaccharide lipid A + UDPglucose → Glucosyl-glucosyl-galactosyl-glucosyl-inner core oligosaccharide lipid A + H+ + UDP in the cytosol. Glucosyltransferase III (LPS core synthesis), no gene assigned.
- ADP-L-glycero-D-manno-heptose + Glucosyl-glucosyl-galactosyl-glucosyl-inner core oligosaccharide lipid A → ADP + Core oligosaccharide lipid A + H+ in the cytosol. Heptosyltransferase IV (LPS core synthesis) (EC 2.4.1.56), no gene assigned.
- ATP [cytosol] + Core oligosaccharide lipid A [cytosol] + H2O [cytosol] → ADP [cytosol] + H+ [cytosol] + Phosphate [cytosol] + Core oligosaccharide lipid A [periplasm]. Core oligosaccharide lipid A transport via ABC system (periplasm), encoded by PPRCHA0_RS15515 [WP_015635597_1] or PPRCHA0_RS21550 [WP_015636455_1].
- Core oligosaccharide lipid A + Undecaprenyl phosphate-4-amino-4-deoxy-L-arabinose → 4-Amino-4-deoxy-L-arabinose modified core oligosaccharide lipid A + Undecaprenyl phosphate in the periplasm. 4-amino-4-deoxy-L-arabinotransferase (LPS lipid A modification, periplasmic face of membrane)), encoded by arnT [WP_011061335_1] or arnT [WP_041752483_1].
- 4-Amino-4-deoxy-L-arabinose modified core oligosaccharide lipid A [periplasm] → 4-Amino-4-deoxy-L-arabinose modified core oligosaccharide lipid A [extracellular space]. Arabinose modified core oligosaccharide lipid A transport via vector (periplasm to extracellular), no gene assigned.
- Undecaprenyl phosphate [periplasm] → Undecaprenyl phosphate [cytosol]. Undecaprenyl phosphate transport (cytoplasm to periplasm), no gene assigned.
- Undecaprenyl phosphate + Uridine 5''-diphospho-{beta}-4-deoxy-4-formamido-L-arabinose → Undecaprenyl phosphate-4-amino-4-formyl-L-arabinose + UDP in the cytosol. Undecaprenyl phosphate-L-Ara4FN transferase, encoded by arnC [WP_011061332_1] or WP_041117102.1.
- H2O + Undecaprenyl phosphate-4-amino-4-formyl-L-arabinose → Formate + Undecaprenyl phosphate-4-amino-4-deoxy-L-arabinose in the cytosol. Undecaprenyl phosphate-L-Ara4FN formylase, encoded by arnD [WP_015635642_1].
- Undecaprenyl phosphate-4-amino-4-deoxy-L-arabinose [cytosol] → Undecaprenyl phosphate-4-amino-4-deoxy-L-arabinose [periplasm]. Transport (cytoplasm to periplasm), encoded by arnE [WP_015635643_1] and arnF [WP_015635644_1].
- ATP [cytosol] + H2O [cytosol] + KDO(2)-lipid (A) [cytosol] → ADP [cytosol] + H+ [cytosol] + Phosphate [cytosol] + KDO(2)-lipid (A) [periplasm]. Lipid A transport via ABC system (periplasm), encoded by PPRCHA0_RS21550 [WP_015636455_1] or WP_041752061.1.
- KDO(2)-lipid (A) + Phosphatidylethanolamine (dihexadec-9enoyl, n-C16:1) → 1,2-Diacyl-sn-glycerol (dihexadec-9-enoyl, n-C16:1) + Phosphoethanolamine KDO(2)-lipid (A) in the periplasm. Phosphoethanolamine transferase (c-C16:1), encoded by PPRCHA0_RS16280 [WP_011061432_1].
- Phosphoethanolamine KDO(2)-lipid (A) [periplasm] → Phosphoethanolamine KDO(2)-lipid (A) [extracellular space]. Phosphoethanolamine lipid A transport via vector (periplasm to extracellular), no gene assigned.
- KDO(2)-lipid (A) + Phosphatidylethanolamine (dioctadec-11-enoyl, n-C18:1) → 1,2-Diacyl-sn-glycerol (dioctadec-11-enoyl, n-C18:1) + Phosphoethanolamine KDO(2)-lipid (A) in the periplasm. Phosphoethanolamine transferase (c-C16:1), encoded by PPRCHA0_RS16280 [WP_011061432_1].
- Sedoheptulose 7-phosphate → D-Glycero-D-manno-heptose 7-phosphate in the cytosol. Sedoheptulose 7-phosphate isomerase (EC 5.3.1.28), encoded by hexR [WP_011064325_1] or PPRCHA0_RS25840 [WP_015636934_1].
- ATP + D-Glycero-D-manno-heptose 7-phosphate → ADP + D-Glycero-D-manno-heptose 1,7-bisphosphate + H+ in the cytosol. D-glycero-D-manno-heptose 7-phosphate kinase, encoded by hldE [WP_011058903_1].
- D-Glycero-D-manno-heptose 1,7-bisphosphate + H2O → D-Glycero-D-manno-heptose 1-phosphate + Phosphate in the cytosol. D-glycero-D-manno-heptose 1,7-bisphosphate phosphatase, no gene assigned.
- ATP + D-Glycero-D-manno-heptose 1-phosphate + H+ → ADP-D-glycero-D-manno-heptose + Diphosphate in the cytosol. D-glycero-D-manno-hepose 1-phosphate adenyltransferase (EC 2.7.7.70), encoded by hldE [WP_011058903_1].
- ADP-D-glycero-D-manno-heptose → ADP-L-glycero-D-manno-heptose in the cytosol. ADP-D-glycero-D-manno-heptose epimerase (EC 5.1.3.20), no gene assigned.
- NAD+ + UDP-D-glucuronate → CO2 + NADH + UDP-4-keto-pyranose in the cytosol. UDP-glucuronate C-4'' decarboxylase (EC 1.1.1.305), encoded by arnA [WP_015635641_1].
- L-Glutamate + UDP-4-keto-pyranose ⇌ 2-Oxoglutarate + Uridine 5''-diphospho-{beta}-4-deoxy-4-amino-L-arabinose in the cytosol. UDP-4''-ketopentose:UDP-4-amino-4-deoxy-L-arabinose aminotransferase (EC 2.6.1.87), encoded by arnB [WP_015635639_1] or PPRCHA0_RS30245 [WP_041752678_1].
- 10-Formyltetrahydrofolate + Uridine 5''-diphospho-{beta}-4-deoxy-4-amino-L-arabinose → H+ + 5,6,7,8-Tetrahydrofolate + Uridine 5''-diphospho-{beta}-4-deoxy-4-formamido-L-arabinose in the cytosol. UDP-L-Ara4N formyltransferase (EC 2.1.2.13), encoded by arnA [WP_015635641_1].

Genes: PPRCHA0_RS15515, PPRCHA0_RS21550, PPRCHA0_RS22850, WP_041752265.1, PPRCHA0_RS02730, hldE, rfaP, waaC, waaF, kdsB, PPRCHA0_RS04860, kdsA, arnT, WP_041752061.1, lpxB, waaA, PPRCHA0_RS16280, hexR, PPRCHA0_RS25840, lpxK, lpxD, lpxA, acpP, arnA, arnB, PPRCHA0_RS30245, lpxC, arnE, arnF, arnD, arnC, WP_041117102.1, PPRCHA0_RS08285, lpxH

Subsystem: Lipopolysaccharide Biosynthesis / Recycling